One subsystem of NP_bin_1_pep (JianfengLiu1/Biohydrogen_GEMs_iMeta), a genome-scale metabolic model of an organism or community that the file does not name: 65 reactions and 46 genes.
The model file names no subsystems; reactions are grouped by the subsystem or pathway that their identifiers have in BiGG, VMH, KEGG or MetaCyc, so a group may be only a fragment of its pathway.

reaction | equation | compartment | EC | gene rule | PMID
N-acetylmuramate 6-phosphate hydrolase | N-acetylmuramate 6-phosphate + H2O -> N-Acetyl-D-glucosamine 6-phosphate + D-Lactate | cytosol | 4.2.1.126 | NP_bin_1_GM000135 | -
Altronate hydrolase | D-Altronate -> 2-Dehydro-3-deoxy-D-gluconate + H2O | cytosol | 4.2.1.7 | - | -
2-dehydro-3-deoxygluconokinase | 2-Dehydro-3-deoxy-D-gluconate + ATP -> 2-Dehydro-3-deoxy-D-gluconate 6-phosphate + ADP + H+ | cytosol | 2.7.1.178, 2.7.1.45 | NP_bin_1_GM000129 | -
L-arabinose isomerase | L-Arabinose <-> L-Ribulose | cytosol | 5.3.1.4, 5.3.1.5 | NP_bin_1_GM000749 | -
L-ribulokinase (L-ribulose) | ATP + L-Ribulose -> ADP + H+ + L-Ribulose 5-phosphate | cytosol | 2.7.1.16 | NP_bin_1_GM000748 | -
L-ribulose-phosphate 4-epimerase | L-Ribulose 5-phosphate <-> D-Xylulose 5-phosphate | cytosol | 5.1.3.4 | NP_bin_1_GM000750 or NP_bin_1_GM001294 | -
D(-)-tartrate dehydratase | D-tartrate -> H2O + Oxaloacetate | cytosol | 4.2.1.81 | NP_bin_1_GM001584 | -
D-fructose 1-phosphate phosphatase | D-Fructose 1-phosphate + H2O -> D-Fructose + Phosphate | cytosol | - | NP_bin_1_GM001528 | -
Xylose isomerase | D-Glucose <-> D-Fructose | cytosol | 5.3.1.5 | NP_bin_1_GM000811 | -
Glucosamine-6-phosphate deaminase | D-Glucosamine 6-phosphate + H2O -> D-Fructose 6-phosphate + Ammonium | cytosol | 3.5.99.6 | NP_bin_1_GM000817 or NP_bin_1_GM000818 | -
D-fructose 6-phosphate phosphatase | D-Fructose 6-phosphate + H2O -> D-Fructose + Phosphate | cytosol | - | NP_bin_1_GM001528 | -
Mannitol-1-phosphate 5-dehydrogenase | D-Mannitol 1-phosphate + NAD+ <-> D-Fructose 6-phosphate + H+ + NADH | cytosol | 1.1.1.17 | NP_bin_1_GM000299 or NP_bin_1_GM001687 | -
Mannose-6-phosphate isomerase | D-Mannose 6-phosphate <-> D-Fructose 6-phosphate | cytosol | 5.3.1.8 | NP_bin_1_GM000937 | -
Sorbitol-6-phosphate dehydrogenase | NAD+ + D-Sorbitol 6-phosphate <-> D-Fructose 6-phosphate + H+ + NADH | cytosol | 1.1.1.140 | NP_bin_1_GM001238 | -
Glucuronate isomerase (D-galacturonate) | D-Galacturonate <-> D-Tagaturonate | cytosol | 5.3.1.12 | NP_bin_1_GM000127 or NP_bin_1_GM000128 | -
Tagaturonate reductase | D-Altronate + NAD+ <-> H+ + NADH + D-Tagaturonate | cytosol | 1.1.1.58 | - | -
Hydroxypyruvate reductase (NADH) | H+ + Hydroxypyruvate + NADH -> (R)-Glycerate + NAD+ | cytosol | 1.1.1.26, 1.1.1.29, 1.1.1.81 | NP_bin_1_GM001154 or NP_bin_1_GM001620 | -
B-galactosidase | H2O + Lactose -> D-Galactose + D-Glucose | cytosol | 3.2.1.108, 3.2.1.23 | NP_bin_1_GM000712 or NP_bin_1_GM001476 | -
Galactokinase | ATP + D-Galactose <-> ADP + Alpha-D-Galactose 1-phosphate + H+ | cytosol | 2.7.1.6 | NP_bin_1_GM001082 | -
UDPglucose--hexose-1-phosphate uridylyltransferase | Alpha-D-Galactose 1-phosphate + UDPglucose <-> D-Glucose 1-phosphate + UDPgalactose | cytosol | 2.7.7.12 | - | -
Phosphoglucomutase | D-Glucose 1-phosphate <-> D-Glucose 6-phosphate | cytosol | 5.4.2.2, 5.4.2.5, 5.4.2.8 | NP_bin_1_GM000992 | -
UDPglucose 4-epimerase | UDPglucose <-> UDPgalactose | cytosol | 5.1.3.2 | NP_bin_1_GM000606 | -
B-galactosidase | H2O + Lactose -> D-Galactose + D-Glucose | periplasm | 3.2.1.108, 3.2.1.23 | NP_bin_1_GM001134 | -
Lyxose isomerase | L-Lyxose -> L-Xylulose | cytosol | 5.3.1.- | NP_bin_1_GM001005 | -
L-xylulokinase | ATP + L-Xylulose -> ADP + H+ + L-Xylulose 5-phosphate | cytosol | 2.7.1.53 | NP_bin_1_GM000748 | -
L-xylulose 5-phosphate 3-epimerase | L-Xylulose 5-phosphate -> L-Ribulose 5-phosphate | cytosol | 5.-.-.-, 5.1.3.22 | - | -
Maltose trehalose isomerase | Trehalose <-> Maltose | cytosol | 5.4.99.16 | NP_bin_1_GM001466 or NP_bin_1_GM001467 | -
Amylomaltase (maltotriose) | Maltose + Maltotriose -> D-Glucose + Maltotetraose | cytosol | 2.4.1.25 | NP_bin_1_GM001611 | -
Amylomaltase (maltotetraose) | Maltose + Maltotetraose -> D-Glucose + Maltopentaose | cytosol | 2.4.1.25 | NP_bin_1_GM001611 | -
Amylomaltase (maltopentaose) | Maltose + Maltopentaose -> D-Glucose + Maltohexaose | cytosol | 2.4.1.25 | NP_bin_1_GM001611 | -
Amylomaltase (maltohexaose) | Maltose + Maltohexaose -> D-Glucose + Maltoheptaose | cytosol | 2.4.1.25 | NP_bin_1_GM001611 | -
Maltodextrin glucosidase (maltoheptaose) | H2O + Maltoheptaose -> D-Glucose + Maltohexaose | cytosol | 3.2.1.20 | NP_bin_1_GM000211 | -
Maltodextrin glucosidase (maltohexaose) | H2O + Maltohexaose -> D-Glucose + Maltopentaose | cytosol | 3.2.1.20 | NP_bin_1_GM000211 | -
Maltodextrin glucosidase (maltopentaose) | H2O + Maltopentaose -> D-Glucose + Maltotetraose | cytosol | 3.2.1.20, 3.2.1.74 | NP_bin_1_GM000211 | -
Maltodextrin glucosidase (maltotetraose) | H2O + Maltotetraose -> D-Glucose + Maltotriose | cytosol | - | NP_bin_1_GM000211 | -
Maltodextrin glucosidase (maltotriose) | H2O + Maltotriose -> D-Glucose + Maltose | cytosol | 3.2.1.20 | NP_bin_1_GM000211 | -
3-oxoacid CoA-transferase (Succinyl-CoA: 3-methylbutanoate) | 3-Methylbutanoic acid + Succinyl-CoA <-> Isovaleryl-CoA + Succinate | cytosol | - | NP_bin_1_GM000361 | -
Phosphomannomutase | D-Mannose 1-phosphate <-> D-Mannose 6-phosphate | cytosol | 5.4.2.8 | NP_bin_1_GM000394 or NP_bin_1_GM000663 or NP_bin_1_GM000992 | -
Phosphopentomutase | Alpha-D-Ribose 1-phosphate <-> Alpha-D-Ribose 5-phosphate | cytosol | 5.4.2.2, 5.4.2.7 | NP_bin_1_GM000992 | -
Ribose 5-phosphate phosphatase | H2O + Alpha-D-Ribose 5-phosphate -> Phosphate + D-Ribose | cytosol | - | NP_bin_1_GM001528 or NP_bin_1_GM001555 | -
Ribokinase | ATP + D-Ribose -> ADP + H+ + Alpha-D-Ribose 5-phosphate | cytosol | 2.7.1.15 | NP_bin_1_GM001601 | -
Phosphopentomutase 2 (deoxyribose) | 2-Deoxy-D-ribose 1-phosphate <-> 2-Deoxy-D-ribose 5-phosphate | cytosol | 5.4.2.7 | - | -
Deoxyribose-phosphate aldolase | 2-Deoxy-D-ribose 5-phosphate -> Acetaldehyde + Glyceraldehyde 3-phosphate | cytosol | 4.1.2.4 | NP_bin_1_GM001151 | -
Aldehyde dehydrogenase (acetaldehyde, NAD) | Acetaldehyde + H2O + NAD+ -> Acetate + 2 H+ + NADH | cytosol | 1.2.1.3, 1.2.1.5 | NP_bin_1_GM001129 | -
L-rhamnose isomerase | L-Rhamnose <-> L-Rhamnulose | cytosol | 5.3.1.14 | NP_bin_1_GM001005 | -
Rhamnulokinase | ATP + L-Rhamnulose -> ADP + H+ + L-Rhamnulose 1-phosphate | cytosol | 2.7.1.5 | NP_bin_1_GM001241 | -
Rhamnulose-1-phosphate aldolase | L-Rhamnulose 1-phosphate <-> Dihydroxyacetone phosphate + L-Lactaldehyde | cytosol | 4.1.2.19 | - | -
Alkaline phosphatase | Dihydroxyacetone phosphate + H2O -> Dihydroxyacetone + Phosphate | cytosol | 3.1.3.1, 3.1.3.2 | NP_bin_1_GM001195 | -
Dihydroxyacetone phosphotransferase | Dihydroxyacetone + Phosphoenolpyruvate -> Dihydroxyacetone phosphate + Pyruvate | cytosol | 2.7.1.121 | NP_bin_1_GM001686 | -
Lactaldehyde dehydrogenase | H2O + L-Lactaldehyde + NAD+ -> 2 H+ + L-Lactate + NADH | cytosol | 1.2.1.22 | NP_bin_1_GM001129 | -
Lacaldehyde reductase (S-propane-1,2-diol forming) | H+ + L-Lactaldehyde + NADH <-> (S)-Propane-1,2-diol + NAD+ | cytosol | 1.1.1.77 | NP_bin_1_GM001129 | -
Trehalose-6-phosphate hydrolase | H2O + Alpha,alpha'-Trehalose 6-phosphate -> D-Glucose 6-phosphate + D-Glucose | cytosol | 3.2.1.122, 3.2.1.93 | NP_bin_1_GM001467 | -
Acyl-CoA dehydrogenase (pentanoyl-CoA) | FAD + Pentanoyl-CoA <-> FADH2 + Pent-2-enoyl-CoA | cytosol | - | NP_bin_1_GM000469 | -
Xylose isomerase | D-Xylose <-> D-Xylulose | cytosol | 5.3.1.5 | NP_bin_1_GM000811 | -
Xylulokinase | ATP + D-Xylulose -> ADP + H+ + D-Xylulose 5-phosphate | cytosol | 2.7.1.17 | NP_bin_1_GM000748 or NP_bin_1_GM000809 | -
Alcohol dehydrogenase (glycerol) | D-Glyceraldehyde + H+ + NADH <-> Glycerol + NAD+ | cytosol | 1.1.1.21, 1.1.1.72 | - | -
Glycerol kinase | ATP + Glycerol -> ADP + Glycerol 3-phosphate + H+ | cytosol | 2.7.1.30 | NP_bin_1_GM000060 | -
Glycerol-3-phosphatase | Glycerol 3-phosphate + H2O -> Glycerol + Phosphate | cytosol | 3.1.3.2, 3.1.3.21 | NP_bin_1_GM001555 | -
5-dehydro-D-gluconate reductase | 5-Dehydro-D-gluconate + H+ + NADPH -> D-Gluconate + NADP+ | cytosol | 1.1.1.69 | NP_bin_1_GM000307 | -
5-keto-D-gluconate 5-reductase | D-Gluconate + NAD+ <-> 5-Dehydro-D-gluconate + H+ + NADH | cytosol | - | NP_bin_1_GM000307 | -
Acetate-CoA ligase (ADP-forming) | ATP + CoA + Propionate (n-C3:0) -> ADP + Phosphate + Propanoyl-CoA | cytosol | 6.2.1.13 | - | -
Phosphate acetyltransferase | Phosphate + Propanoyl-CoA -> CoA + Propanoyl phosphate | cytosol | 2.3.1.222, 2.3.1.8 | - | -
Propionate kinase | ADP + Propanoyl phosphate <-> ATP + Propionate (n-C3:0) | cytosol | 2.7.2.15 | NP_bin_1_GM001386 | -
Phenylacetate-CoA ligase | ATP + CoA + Phenylacetic acid -> AMP + Phenylacetyl-CoA + Diphosphate | cytosol | 6.2.1.30 | NP_bin_1_GM001704 | -
Phenylacetyl-CoA thioesterase | H2O + Phenylacetyl-CoA -> CoA + H+ + Phenylacetic acid | cytosol | - | - | -

Subsystem: Alternate Carbon Metabolism